Proline, 4-hydroxyproline uptake and utilization in an organism or community that the file does not name
Subsystem of AAA278I18Balanced (celawson87/reverseEcology), a genome-scale metabolic model of an organism or community that the file does not name. It holds 5 reactions and 4 genes.

1. D-Proline:oxygen oxidoreductase (deaminating), EC 1.4.3.3
   O2 + D-Proline → H2O2 + 1-Pyrroline-2-carboxylate  (cytoplasm)
   Genes: kb|g.236175.CDS.82

2. trans-4-Hydroxy-L-proline 2-epimerase, EC 5.1.1.8
   trans-4-Hydroxy-L-proline ⇌ cis-4-Hydroxy-D-proline  (cytoplasm)
   Genes: kb|g.236175.CDS.78

3. cis-4-Hydroxy-D-proline:oxygen oxidoreductase (deaminating), EC 1.4.3.3
   O2 + cis-4-Hydroxy-D-proline → H2O2 + 1-Pyrroline-4-hydroxy-2-carboxylate  (cytoplasm)
   Genes: kb|g.236175.CDS.82

4. 1-Pyrroline-4-hydroxy-2-carboxylate aminohydrolase (decyclizing), EC 3.5.4.22
   H+ + H2O + 1-Pyrroline-4-hydroxy-2-carboxylate → NH3 + 2,5-Dioxopentanoate  (cytoplasm)
   Genes: kb|g.236175.CDS.79

5. 2,5-dioxopentanoate:NADP+ 5-oxidoreductase, EC 1.2.1.26
   H2O + NADP + 2,5-Dioxopentanoate → 2 H+ + NADPH + 2-Oxoglutarate  (cytoplasm)
   Genes: kb|g.236175.CDS.180

Genes: kb|g.236175.CDS.82, kb|g.236175.CDS.79, kb|g.236175.CDS.180, kb|g.236175.CDS.78